Synechocystis sp. PCC 6803 (matthiaskoenig/cy3sbml): Citric Acid Cycle
Organism: Synechocystis sp. PCC 6803
6 reactions and 7 genes.
The model file names no subsystems; reactions are grouped by the subsystem or pathway that their identifiers have in BiGG, VMH, KEGG or MetaCyc, so a group may be only a fragment of its pathway.

- H2O + Fumarate <=> L-Malate in the cytosol. fumarase (EC 4.2.1.2), encoded by fumC.
- L-Malate + NAD+ <=> H+ + Oxaloacetate + NADH in the cytosol. malate dehydrogenase (EC 1.1.1.299, 1.1.1.37), encoded by citH.
- H2O + Acetyl-CoA + Oxaloacetate => H+ + Citrate + CoA in the cytosol. citrate synthase (EC 2.3.3.1, 2.3.3.16, 2.3.3.3), encoded by gltA.
- Citrate <=> Isocitrate in the cytosol. R - aconitase (EC 4.2.1.3), encoded by slr0665.
- Isocitrate + NADP+ => CO2 + NADPH + 2-Oxoglutarate in the cytosol. isocitrate dehydrogenase (NADP) (EC 1.1.1.42), encoded by icd.
- ATP + Succinate + CoA <=> Phosphate + ADP + Succinyl-CoA in the cytosol. succinyl-CoA synthetase (ADP-forming) (EC 6.2.1.5), encoded by sucC and sucD.

Genes: slr0665, gltA, fumC, icd, citH, sucC, sucD